Ligilactobacillus_salivarius_MAG_02_testmultiplegenomes (TheMEMOLab/SalmonMicrobialGenomeAtlas_SMGA): Valine, leucine, and isoleucine metabolism
Organism: Ligilactobacillus salivarius
6 reactions and 5 genes.

- H+ + Pyruvate + Thiamine diphosphate => CO2 + Hydroxy ethyl Thiamin diphosphate in the cytosol. pyruvatethiamin diphosphate acetaldehydetransferase, encoded by Ligilactobacillus_salivarius_MAG_02__testmultiplegenomes.RAST.CDS.1448 or (Ligilactobacillus_salivarius_MAG_02__testmultiplegenomes.RAST.CDS.811 and Ligilactobacillus_salivarius_MAG_02__testmultiplegenomes.RAST.CDS.810).
- 3-hydroxy-2-methylpropanoate + NAD+ => 2-methyl-3-oxopropanoate + H+ + NADH in the cytosol. 3 hydroxyisobutyrate dehydrogenase, encoded by Ligilactobacillus_salivarius_MAG_02__testmultiplegenomes.RAST.CDS.1060.
- 2-Oxoglutarate + L-isoleucine <=> 3-methyl-2-oxopentanoate + L-glutamate in the cytosol. Isoleucine Transaminase (EC 2.6.1.42), encoded by Ligilactobacillus_salivarius_MAG_02__testmultiplegenomes.RAST.CDS.173.
- 2-Oxoglutarate + L-leucine <=> 4-methyl-2-oxopentanoate + L-glutamate in the cytosol. Leucine Transaminase (EC 2.6.1.42, 2.6.1.6, 2.6.1.67), encoded by Ligilactobacillus_salivarius_MAG_02__testmultiplegenomes.RAST.CDS.173.
- 2-Oxoglutarate + L-valine <=> 3-methyl-2-oxobutanoate + L-glutamate in the cytosol. Valine Transaminase (EC 2.6.1.42, 2.6.1.6), encoded by Ligilactobacillus_salivarius_MAG_02__testmultiplegenomes.RAST.CDS.173.
- S-Acetyldihydrolipoamide + Thiamine diphosphate => Hydroxy ethyl Thiamin diphosphate + lipoamide in the cytosol. Lipoamide synthase, encoded by Ligilactobacillus_salivarius_MAG_02__testmultiplegenomes.RAST.CDS.811 and Ligilactobacillus_salivarius_MAG_02__testmultiplegenomes.RAST.CDS.810.

Genes: Ligilactobacillus_salivarius_MAG_02__testmultiplegenomes.RAST.CDS.1448, Ligilactobacillus_salivarius_MAG_02__testmultiplegenomes.RAST.CDS.811, Ligilactobacillus_salivarius_MAG_02__testmultiplegenomes.RAST.CDS.810, Ligilactobacillus_salivarius_MAG_02__testmultiplegenomes.RAST.CDS.1060, Ligilactobacillus_salivarius_MAG_02__testmultiplegenomes.RAST.CDS.173